One subsystem of Pseudomonas_aeruginosa_W91453_SEED_model (liaochen1988/Source_code_for_Pseudomonas_Metabolomics_Paper), a genome-scale metabolic model of Pseudomonas aeruginosa: 13 reactions and 13 genes.
The model file names no subsystems; reactions are grouped by the subsystem or pathway that their identifiers have in BiGG, VMH, KEGG or MetaCyc, so a group may be only a fragment of its pathway.

1. D-erythrose 4-phosphate:NAD+ oxidoreductase, EC 1.2.1.72
   H2O + NAD + D-Erythrose4-phosphate → NADH + 2 H+ + 4-Phosphoerythronate  (cytosol_0)
   Genes: fig|287.6639.peg.1919 or fig|287.6639.peg.596

2. 4-phospho-D-erythronate:NAD+ 2-oxidoreductase, EC 1.1.1.290
   NAD + 4-Phosphoerythronate ⇌ NADH + H+ + 2-Oxo-3-hydroxy-4-phosphobutanoate  (cytosol_0)
   Genes: fig|287.6639.peg.4192

3. O-Phospho-4-hydroxy-L-threonine:2-oxoglutarate aminotransferase, EC 2.6.1.52
   2-Oxoglutarate + 4-(Phosphonooxy)-threonine ⇌ L-Glutamate + 2-Oxo-3-hydroxy-4-phosphobutanoate  (cytosol_0)
   Genes: fig|287.6639.peg.1947

4. NAD-dependent threonine 4-phosphate dehydrogenase, EC 1.1.1.262
   NAD + 4-(Phosphonooxy)-threonine ⇌ NADH + H+ + 2-Amino-3-oxo-4-phosphonooxybutyrate  (cytosol_0)
   Genes: (fig|287.6639.peg.640 or fig|287.6639.peg.3442) or (fig|287.6639.peg.640 or fig|287.6639.peg.3442)

5. rxn05116
   H+ + 2-Amino-3-oxo-4-phosphonooxybutyrate → CO2 + 3-Amino-2-oxopropyl phosphate  (cytosol_0)
   Genes: fig|287.6639.peg.3442 or fig|287.6639.peg.640

6. pyridoxine 5'-phosphate synthase, EC 2.6.99.2
   1-deoxy-D-xylulose5-phosphate + 3-Amino-2-oxopropyl phosphate → 2 H2O + Phosphate + H+ + Pyridoxine phosphate  (cytosol_0)
   Genes: fig|287.6639.peg.4991

7. ATP pyridoxine 5 phosphotransferase, EC 2.7.1.-, 2.7.1.35
   ATP + Pyridoxol ⇌ ADP + H+ + Pyridoxine phosphate  (cytosol_0)
   Genes: fig|287.6639.peg.6765 or (fig|287.6639.peg.3940 or fig|287.6639.peg.6744)

8. Pyridoxine 5-phosphate:oxygen oxidoreductase (deaminating), EC 1.4.3.5
   O2 + Pyridoxine phosphate → Pyridoxal phosphate + H2O2  (cytosol_0)
   Genes: fig|287.6639.peg.4670

9. ATP:pyridoxal 5'-phosphotransferase, EC 2.7.1.35
   ATP + Pyridoxal ⇌ ADP + Pyridoxal phosphate + H+  (cytosol_0)
   Genes: fig|287.6639.peg.6765 or (fig|287.6639.peg.3940 or fig|287.6639.peg.6744)

10. O-Phospho-4-hydroxy-L-threonine phospho-lyase (adding water), EC 4.2.3.1
   H2O + 4-(Phosphonooxy)-threonine → Phosphate + 4-Hydroxy-L-threonine  (cytosol_0)
   Genes: fig|287.6639.peg.1372

11. ATP:pyridoxal 5'-phosphotransferase, EC 2.7.1.35
   ATP + PM ⇌ ADP + H+ + Pyridoxamine phosphate  (cytosol_0)
   Genes: fig|287.6639.peg.6765 or (fig|287.6639.peg.6744 or fig|287.6639.peg.3940)

12. Pyridoxamine-5'-phosphate:oxygen oxidoreductase (deaminating), EC 1.4.3.5
   H2O + O2 + Pyridoxamine phosphate → NH3 + Pyridoxal phosphate + H2O2  (cytosol_0)
   Genes: fig|287.6639.peg.4670

13. Pyridoxine:oxygen oxidoreductase (deaminating), EC 1.1.3.12, 1.4.3.5
   O2 + Pyridoxol → H2O2 + Pyridoxal  (cytosol_0)
   Genes: fig|287.6639.peg.1401 or fig|287.6639.peg.1401

Subsystem: Vitamin B6 metabolism